Path2Models BMID000000141257: Lipoic acid metabolism
Organism: Bacillus thuringiensis (strain BMB171)
4 reactions and 6 genes.
The model assigns no subsystems; reactions are grouped by the KEGG pathway of their KEGG reaction, so a group may be only a fragment of its pathway. Arrows are two-way because the pipeline did not curate directions.

reaction | equation | compartment | EC | gene rule | PMID
octanoyl-[acp]:sulfur sulfurtransferase | 2 5'-deoxyadenosine + 2 L-methionine zwitterion + Lipoyl-[acp] <=> 2 S-adenosyl-L-methionine + 2 a sulfur acceptor + octanoyl-[acyl-carrier protein] | intracellular | 2.8.1.8 | BMB171_C4583 | -
protein N6-(octanoyl)lysine:sulfur sulfurtransferase | 2 5'-deoxyadenosine + 2 L-methionine zwitterion + a [lipoyl-carrier protein] N6-lipoyl-L-lysine <=> 2 S-adenosyl-L-methionine + Protein N6-(octanoyl)lysine + 2 a sulfur acceptor | intracellular | 2.8.1.8 | BMB171_C4583 | -
R07771 | AMP + a [lipoyl-carrier protein] N6-lipoyl-L-lysine <=> lipoyl-AMP(1-) + apoprotein | intracellular | 2.7.7.63 | BMB171_C0959 or BMB171_C3866 | -
ATP:lipoate adenylyltransferase | H(+) + lipoate + ATP <=> diphosphate(3-) + lipoyl-AMP(1-) | intracellular | 2.7.7.63 | BMB171_C0959 or BMB171_C3866 or MetaCyc_GJBQ_1071_MONOMER or MetaCyc_GJBQ_3982_MONOMER or MetaCyc_GJBQ_5126_MONOMER | -

Genes: BMB171_C4583, BMB171_C0959, BMB171_C3866, MetaCyc_GJBQ_1071_MONOMER, MetaCyc_GJBQ_3982_MONOMER, MetaCyc_GJBQ_5126_MONOMER